# Cobalamin transport and metabolism - Sulfitobacter sp. JL08
KEGG pathway suli04980
Organism: Sulfitobacter sp. JL08 (Prokaryotes > Bacteria > Alphaproteobacteria > Sulfitobacter)
Genes are placed on KEGG's reference pathway by orthology. The organism may not use every step.
Class: Organismal Systems > Digestive system

Interactions and regulation (reference wiring, genes placed by orthology)
* C1J05_02170 [MMAB] activates Cob(II)alamin by binding.
* Cobamide coenzyme activates C1J05_05045 [MUT].
* Cobamide coenzyme binds C1J05_16120 [MMAA].
* C1J05_16120 [MMAA] binds C1J05_05045 [MUT].

Genes
* C1J05_02170: ATP:cob(I)alamin adenosyltransferase [K00798; EC 2.5.1.17]
* C1J05_16120: methylmalonyl Co-A mutase-associated GTPase MeaB [K07588; EC 3.6.5.-]
* C1J05_05045: methylmalonyl-CoA mutase [K01847; EC 5.4.99.2]
* C1J05_09925: methyltetrahydrofolate--corrinoid methyltransferase [K00548; EC 2.1.1.13]
* C1J05_11015: methionine synthase I [K00548; EC 2.1.1.13]
